Transport, extracellular in Komagataella phaffii GS115
Subsystem of modelPP_Glucoseoxidase (edkerk/pcSecYeastSpecies), a genome-scale metabolic model of Komagataella phaffii GS115. It holds 68 reactions.
The model file names no subsystems; reactions are grouped by the subsystem or pathway that their identifiers have in BiGG, VMH, KEGG or MetaCyc, so a group may be only a fragment of its pathway.

1. 2-hydroxybutyrate cotransport with proton (2HBt2)
   H+ [extracellular] + 2-Hydroxybutyrate [extracellular] <-> H+ [cytoplasm] + 2-Hydroxybutyrate [cytoplasm]

2. 8-Amino-7-oxononanoate reversible transport via proton symport (8AONNt2)
   H+ [extracellular] + 8-Amino-7-oxononanoate [extracellular] <-> H+ [cytoplasm] + 8-Amino-7-oxononanoate [cytoplasm]

3. D-arabinose reversible transport (ARAB_Dt)
   D-Arabinose [extracellular] <-> D-Arabinose [cytoplasm]

4. 7,8-Diaminononanoate reversible transport via proton symport (DANNt2)
   H+ [extracellular] + 7,8-Diaminononanoate [extracellular] <-> H+ [cytoplasm] + 7,8-Diaminononanoate [cytoplasm]

5. potassium transport in via proton symport (Kt2)
   H+ [extracellular] + potassium [extracellular] <-> H+ [cytoplasm] + potassium [cytoplasm]

6. melibiose transport in via symport (MELIBt2)
   H+ [extracellular] + Melibiose [extracellular] -> H+ [cytoplasm] + Melibiose [cytoplasm]

7. sucrose transport in via proton symport (SUCRt2)
   H+ [extracellular] + Sucrose [extracellular] -> H+ [cytoplasm] + Sucrose [cytoplasm]

8. 2-methylbutyl transport (extracellular) (2MBACt)
   2-methylbutyl acetate [cytoplasm] -> 2-methylbutyl acetate [extracellular]

9. Acetyl-CoA:alcohol O-acetyltransferase (ACESt)
   ethylacetate [cytoplasm] -> ethylacetate [extracellular]

10. Isoamyl acetate transport (IAMACt)
   Isoamyl acetate [cytoplasm] -> Isoamyl acetate [extracellular]

11. isobutyl acetate transport (IBUTACt)
   isobutyl acetate [cytoplasm] -> isobutyl acetate [extracellular]

12. Phenethyl acetate transport (PHEACt)
   Phenethyl acetate [cytoplasm] -> Phenethyl acetate [extracellular]

13. Taurine transport (TAURt)
   Taurine [cytoplasm] <-> Taurine [extracellular]

14. 5-Aminolevulinate transport in via proton symport (5AOPt2)
   H+ [extracellular] + 5-Aminolevulinate [extracellular] -> H+ [cytoplasm] + 5-Aminolevulinate [cytoplasm]

15. citrate reversible transport via symport (CITt2r)
   H+ [extracellular] + Citrate [extracellular] <-> H+ [cytoplasm] + Citrate [cytoplasm]

16. Octadecynoate (n-C18:2) transport in via uniport (OCDCYAt)
   octadecadienoate [extracellular] -> octadecadienoate [cytoplasm]

17. PAP reversible uniport (PAPt)
   Adenosine 3',5'-bisphosphate [extracellular] <-> Adenosine 3',5'-bisphosphate [cytoplasm]

18. acetaldehyde reversible transport (ACALDt)
   Acetaldehyde [extracellular] <-> Acetaldehyde [cytoplasm]

19. L-arabinoase extracellular transport (ARAB_Lt)
   L-Arabinose [extracellular] <-> L-Arabinose [cytoplasm]

20. deoxyadenosine transport in via proton symport (DADNt2)
   H+ [extracellular] + Deoxyadenosine [extracellular] -> H+ [cytoplasm] + Deoxyadenosine [cytoplasm]

21. deoxycytidine transport in via proton symport (DCYTt2)
   H+ [extracellular] + Deoxycytidine [extracellular] -> H+ [cytoplasm] + Deoxycytidine [cytoplasm]

22. deoxyguanosine transport in via proton symport (DGSNt2)
   H+ [extracellular] + Deoxyguanosine [extracellular] -> H+ [cytoplasm] + Deoxyguanosine [cytoplasm]

23. deoxyinosine transport in via proton symport (DINSt2)
   H+ [extracellular] + Deoxyinosine [extracellular] -> H+ [cytoplasm] + Deoxyinosine [cytoplasm]

24. dTTP reversible uniport (DTTPt)
   dTTP [extracellular] <-> dTTP [cytoplasm]

25. deoxyuridine transport in via proton symport (DURIt2)
   H+ [extracellular] + Deoxyuridine [extracellular] -> H+ [cytoplasm] + Deoxyuridine [cytoplasm]

26. ethanolamine transport via diffusion (extracellular) (ETHAt)
   Ethanolamine [extracellular] <-> Ethanolamine [cytoplasm]

27. D-glucosamine 6-phosphate reversible uniport (GAM6Pt)
   D-Glucosamine 6-phosphate [extracellular] <-> D-Glucosamine 6-phosphate [cytoplasm]

28. Glycoaldehydye reversible transport (GCALDt)
   Glycolaldehyde [extracellular] <-> Glycolaldehyde [cytoplasm]

29. guanosine transport in via proton symport (GSNt2)
   H+ [extracellular] + Guanosine [extracellular] -> H+ [cytoplasm] + Guanosine [cytoplasm]

30. oxidized glutathione irreversible uniport (GTHOXti)
   Oxidized glutathione [extracellular] -> Oxidized glutathione [cytoplasm]

31. Hexadecanoate (n-C16:0) transport in via uniport (HDCAt)
   Hexadecanoate [extracellular] <-> Hexadecanoate [cytoplasm]

32. hexadecenoate (n-C16:1) transport in via uniport (HDCEAt)
   Hexadecenoate [extracellular] <-> Hexadecenoate [cytoplasm]

33. hypoxanthine reversible transport via proton symport (HXANt2r)
   H+ [extracellular] + Hypoxanthine [extracellular] <-> H+ [cytoplasm] + Hypoxanthine [cytoplasm]

34. nmntp (NMNTP)
   H+ [extracellular] + Nicotinamide D-ribonucleotide [extracellular] -> H+ [cytoplasm] + Nicotinamide D-ribonucleotide [cytoplasm]

35. Octadecanoate (n-C18:0) transport in via uniport (OCDCAt)
   octadecanoate [extracellular] <-> octadecanoate [cytoplasm]

36. L-sorbitol transport via passive diffusion (SBT_Lt)
   L-Sorbitol [extracellular] <-> L-Sorbitol [cytoplasm]

37. L-sorbose reversible transport (SRB_Lt)
   L-Sorbose [extracellular] <-> L-Sorbose [cytoplasm]

38. succinate transport via proton symport (SUCCt2r)
   H+ [extracellular] + Succinate [extracellular] <-> H+ [cytoplasm] + Succinate [cytoplasm]

39. thymine reversible transport via proton antiport (THYMt3r)
   H+ [extracellular] + Thymine [cytoplasm] <-> H+ [cytoplasm] + Thymine [extracellular]

40. trehalose transport in via proton symporter (TREt2)
   Trehalose [extracellular] + H+ [extracellular] -> H+ [cytoplasm] + Trehalose [cytoplasm]

41. xanthine reversible transport (XANt)
   Xanthine [extracellular] <-> Xanthine [cytoplasm]

42. xanthosine transport in via proton symport (XTSNt2)
   H+ [extracellular] + Xanthosine [extracellular] -> H+ [cytoplasm] + Xanthosine [cytoplasm]

43. D-xylose reversible transport (XYLt)
   D-Xylose [extracellular] <-> D-Xylose [cytoplasm]

44. Xylitol transport via passive diffusion (XYLTt)
   Xylitol [extracellular] <-> Xylitol [cytoplasm]

45. 2-Methylbutanal transport (extracellular) (2MBALDt)
   2-Methylbutanal [cytoplasm] <-> 2-Methylbutanal [extracellular]

46. 2-methyl-1-butanol transport (extracellular) (2MBTOHt)
   2-methyl-1-butanol [cytoplasm] <-> 2-methyl-1-butanol [extracellular]

47. 2-methylpropanal transport (extracellular) (2MPPALt)
   2-methylpropanal [cytoplasm] <-> 2-methylpropanal [extracellular]

48. 2-phenylethanol reversible transport (2PHETOHt)
   2-Phenylethanol [extracellular] <-> 2-Phenylethanol [cytoplasm]

49. 2-Isopropylmalate transport, diffusion (3C3HMPt)
   3-Carboxy-3-hydroxy-4-methylpentanoate [cytoplasm] <-> 3-Carboxy-3-hydroxy-4-methylpentanoate [extracellular]

50. 3-methylbutanal transport (extracellular) (3MBALDt)
   3-Methylbutanal [cytoplasm] <-> 3-Methylbutanal [extracellular]

51. 3mop reversible trasport (3MOPt)
   (S)-3-Methyl-2-oxopentanoate [extracellular] <-> (S)-3-Methyl-2-oxopentanoate [cytoplasm]

52. glyoxylate transport (GLXt)
   Glyoxylate [cytoplasm] <-> Glyoxylate [extracellular]

53. isoamyl alcohol transport (extracellular) (IAMOHt)
   Isoamyl alcohol [cytoplasm] <-> Isoamyl alcohol [extracellular]

54. isobutyl alcohol transport (extracellular) (IBUTOHt)
   Isobutyl alcohol [cytoplasm] <-> Isobutyl alcohol [extracellular]

55. Tryptophol transport (extracellular (IND3ETHt)
   Indole-3-ethanol [cytoplasm] <-> Indole-3-ethanol [extracellular]

56. NADP transporter (NADPt)
   NADP [cytoplasm] <-> NADP [extracellular]

57. Oxaloacetate transport (OAAt), EC 5.3.2.2
   Oxaloacetate [cytoplasm] <-> Oxaloacetate [extracellular]

58. Phenylacetaldehyde transport (extracellular) (PACALDt)
   Phenylacetaldehyde [cytoplasm] <-> Phenylacetaldehyde [extracellular]

59. fatty acid transport (TTDCAtr)
   tetradecanoate [extracellular] <-> tetradecanoate [cytoplasm]

60. CO2 transporter via diffusion (CO2t)
   CO2 [extracellular] <-> CO2 [cytoplasm]

61. ethanol reversible transport (ETOHt)
   Ethanol [extracellular] <-> Ethanol [cytoplasm]

62. formate transport via diffusion (FORt)
   Formate [extracellular] <-> Formate [cytoplasm]

63. o2 transport (diffusion) (O2t)
   Oxygen [extracellular] <-> Oxygen [cytoplasm]

64. Octadecenoate (n-C18:1) transport in via uniport (OCDCEAt)
   octadecenoate [extracellular] <-> octadecenoate [cytoplasm]

65. D-sorbitol transport via passive diffusion (SBT_Dt)
   D-Sorbitol [extracellular] <-> D-Sorbitol [cytoplasm]

66. H+ diffusion (Ht)
   H+ [cytoplasm] -> H+ [extracellular]

67. 2-oxoglutarate reversible transport via symport (AKGt2r)
   H+ [extracellular] + 2-Oxoglutarate [extracellular] <-> H+ [cytoplasm] + 2-Oxoglutarate [cytoplasm]

68. alpha-ketoglutarate/malate transporter (AKGMAL)
   2-Oxoglutarate [cytoplasm] + L-Malate [extracellular] <-> L-Malate [cytoplasm] + 2-Oxoglutarate [extracellular]